AGORA2 Bifidobacterium longum subsp longum CMCC P0001: Histidine metabolism
Organism: Bifidobacterium longum subsp longum CMCC P0001
14 reactions and 19 genes.

- ATP + 5-Phospho-alpha-D-ribose 1-diphosphate -> Diphosphate + 1-(5-Phosphoribosyl)-ATP in the cytosol. ATP phosphoribosyltransferase (EC 2.4.2.17), encoded by 1266716.3.969_1.peg.
- Water + 1-(5-Phosphoribosyl)-ATP -> proton + Diphosphate + 1-(5-Phosphoribosyl)-AMP in the cytosol. phosphoribosyl-ATP pyrophosphatase (EC 3.6.1.31), encoded by 1266716.3.970_4.peg.
- Water + 1-(5-Phosphoribosyl)-AMP -> 1-(5-Phosphoribosyl)-5-[(5-phosphoribosylamino)methylideneamino]imidazole-4-carboxamide in the cytosol. phosphoribosyl-AMP cyclohydrolase (EC 3.5.4.19), encoded by 1266716.3.1800_5.peg.
- 1-(5-Phosphoribosyl)-5-[(5-phosphoribosylamino)methylideneamino]imidazole-4-carboxamide <-> 5-[(5-phospho-1-deoxyribulos-1-ylamino)methylideneamino]-1-(5-phosphoribosyl)imidazole-4-carboxamide in the cytosol. 1-(5-phosphoribosyl)-5-[(5-phosphoribosylamino)methylideneamino)imidazole-4-carboxamide isomerase (EC 5.3.1.16), encoded by 1266716.3.387_6.peg.
- L-glutamine + 5-[(5-phospho-1-deoxyribulos-1-ylamino)methylideneamino]-1-(5-phosphoribosyl)imidazole-4-carboxamide -> 5-Amino-1-(5-Phospho-D-ribosyl)imidazole-4-carboxamide + D-erythro-1-(Imidazol-4-yl)glycerol 3-phosphate + L-glutamate + proton in the cytosol. Imidazole-glycerol-3-phosphate synthase (EC 2.4.2.-), encoded by 1266716.3.386_7.peg.
- D-erythro-1-(Imidazol-4-yl)glycerol 3-phosphate -> Water + 3-(Imidazol-4-yl)-2-oxopropyl phosphate in the cytosol. imidazoleglycerol-phosphate dehydratase (EC 4.2.1.19), encoded by 1266716.3.384_8.peg.
- 2-Oxoglutarate + L-Histidinol phosphate <-> L-glutamate + 3-(Imidazol-4-yl)-2-oxopropyl phosphate in the cytosol. Histidinol-phosphate aminotransferase (EC 2.6.1.9), encoded by 1266716.3.383_9.peg.
- N-Formimidoyl-L-glutamate + Water + proton -> Formamide + L-glutamate in the cytosol. formimidoylglutamase (EC 3.5.3.8), encoded by F778_RS0101325.
- Water + L-Histidinol + 2 Nicotinamide adenine dinucleotide -> 3 proton + L-histidine + 2 Nicotinamide adenine dinucleotide - reduced in the cytosol. histidinol dehydrogenase (EC 1.1.1.23), encoded by 1266716.3.382_15.peg.
- proton + L-histidine -> Carbon dioxide + Histamine in the cytosol. Histidine Decarboxylase (EC 4.1.1.22, 4.1.1.28), encoded by WP_013139971.1 or WP_007054561.1 or F778_RS0105295 or F778_RS0105270.
- L-Histidinol + Nicotinamide adenine dinucleotide <-> proton + L-Histidinal + Nicotinamide adenine dinucleotide - reduced in the cytosol. L-histidinol:NAD+ oxidoreductase, encoded by (WP_038425973.1 or F778_RS0107445) or (F778_RS0107445 or WP_038425973.1).
- Water + L-Histidinal + Nicotinamide adenine dinucleotide -> 2 proton + L-histidine + Nicotinamide adenine dinucleotide - reduced in the cytosol. L-histidinal:NAD+ oxidoreductase, encoded by (WP_038425973.1 or F778_RS0107445) or (F778_RS0107445 or WP_038425973.1).
- Water + imidazole-4-acetaldehyde + Nicotinamide adenine dinucleotide -> 2 proton + imidazol-4-ylacetate + Nicotinamide adenine dinucleotide - reduced in the cytosol. Imidazole Acetaldeyde Dehydrogenase (EC 1.2.1.3), encoded by WP_007057656.1 or F778_RS0109645.
- Water + N-Formyl-L-aspartate <-> L-aspartate + Formate in the cytosol. N-Formyl-L-aspartate amidohydrolase, encoded by WP_038426135.1 or F778_RS0102090.